Alanine and Aspartate Metabolism in an organism or community that the file does not name
Subsystem of SRR9220556.asm1 (Gibbons-Lab/2021_microbiome_course_data), a genome-scale metabolic model of an organism or community that the file does not name. It holds 11 reactions and 20 genes.
The model file names no subsystems; reactions are grouped by the subsystem or pathway that their identifiers have in BiGG, VMH, KEGG or MetaCyc, so a group may be only a fragment of its pathway.

- L-Alanine <-> D-Alanine in the cytosol. Alanine racemase (EC 5.1.1.1), encoded by k141_135_86 or k141_159_90 or k141_183_20.
- D-Alanine + FAD + H2O -> FADH2 + Ammonium + Pyruvate in the cytosol. D-Amino acid dehydrogenase (EC 1.4.99.1), encoded by k141_159_91.
- 2-Oxoglutarate + L-Alanine <-> L-Glutamate + Pyruvate in the cytosol. L-alanine transaminase (EC 2.6.1.2), encoded by k141_155_44 or k141_86_113 or k141_86_38.
- 2-Oxoglutarate + L-Aspartate <-> L-Glutamate + Oxaloacetate in the cytosol. Aspartate transaminase (EC 2.6.1.1), encoded by k141_129_109 or k141_135_85 or k141_155_44 or k141_181_31 or k141_33_88 or k141_86_113 or k141_86_38.
- L-Asparagine + H2O -> L-Aspartate + Ammonium in the periplasm. L-asparaginase (EC 3.5.1.1, 3.5.1.38, 3.5.5.4), encoded by k141_178_133 or k141_183_11.
- D-Aspartate <-> L-Aspartate in the cytosol. Aspartate racemase (EC 5.1.1.13), encoded by k141_68_180.
- L-Aspartate + ATP + L-Glutamine + H2O -> AMP + L-Asparagine + L-Glutamate + H+ + Diphosphate in the cytosol. Asparagine synthase (glutamine-hydrolysing) (EC 6.3.5.4), encoded by k141_155_96 or k141_86_185.
- L-Asparagine + H2O -> L-Aspartate + Ammonium in the cytosol. L-asparaginase (EC 3.5.1.1, 3.5.1.38, 3.5.5.4), encoded by k141_178_133 or k141_183_11 or k141_86_185 or k141_91_54.
- L-Aspartate + ATP + Ammonium -> AMP + L-Asparagine + H+ + Diphosphate in the cytosol. Asparagine synthetase (EC 6.3.1.1, 6.3.5.4), encoded by k141_155_96 or k141_183_11 or k141_85_83.
- L-Aspartate + H2O + O2 -> Hydrogen peroxide + Ammonium + Oxaloacetate in the cytosol. L-aspartate oxidase (EC 1.4.3.16, 1.4.3.2), encoded by k141_153_33.
- L-Aspartate -> Fumarate + Ammonium in the cytosol. L-aspartase (EC 4.3.1.1), encoded by k141_81_6.

Genes: k141_135_86, k141_159_90, k141_183_20, k141_155_44, k141_86_113, k141_86_38, k141_178_133, k141_183_11, k141_86_185, k141_91_54, k141_155_96, k141_85_83, k141_153_33, k141_68_180, k141_81_6, k141_129_109, k141_135_85, k141_181_31, k141_33_88, k141_159_91